Cardiolipin Biosynthesis CL(10:0/15:1(9Z)/15:1(11Z)/26:1(9Z)) (SMP0004245, PW005043)

Organism: Saccharomyces cerevisiae
Category: Metabolite Pathway / Metabolic

Description:
The biosynthesis of cardiolipin (CL) begins in the endoplasmic reticulum. Glycerone phosphate interacts with an NADPH resulting in the release of NADP and glycerol 3-phosphate. Glycerol 3-phosphate reacts with glycerol-3-phosphate O-acyltransferase resulting in the release of 1-acyl-sn-glycerol 3-phosphate (lysophosphatidic acid or LysoPA). The resulting compound reacts with an acyl-CoA via lysophosphatidate acyltransferase, resulting in the release of a phosphatidic acid (PA or 1,2-diacyl-sn-glycerol 3-phosphate). Phosphatidic acid is transported to the mitochondrial outer membrane. Once in, it gets transported into the mitochondrial inner membrane. The phosphatidic acid reacts with cytidine triphosphate through a phosphatidate cytidyltransferase resulting in the release of a CDP-diacylglycerol (CDP-DG). The resulting compound reacts with a glycerol 3-phosphate through a CDP-diacylglycerol-glycerol-3-phosphate 3-phosphatidyltransferase resulting in the release of cytidine monophosphate and phosphatidylglycerophosphate (PGP). PGP reacts with phosphatidylglycerophosphatase GEP4 resulting in the release of phosphatidylglycerol (PG). PG reacts with a CDP-DG through a cardiolipin synthase resulting in the release of CL and cytidine monophosphate. Cardiolipin remodelling begins with the removal of an acyl chain to form 1-monolysocardiolipin (1-MLCL) via the lipase Cld1p. This is followed by the enzyme Taz1p transferring an acyl chain from a phospholipid (e.g. phosphatidylcholine) to reform cardiolipin.

Steps:
1. Hydrogen Ion + Glycerone phosphate + NADPH => NADP + Glycerol 3-phosphate
2. (2E)-Hexadecenoyl-CoA + Glycerol 3-phosphate => Coenzyme A + 1-palmitoylglycerol 3-phosphate; catalysed by Glycerol-3-phosphate O-acyltransferase (GPT2, SCT1)
3. Palmityl-CoA + 1-palmitoylglycerol 3-phosphate => Coenzyme A + PA(10:0/15:1(9Z)); catalysed by oleoyl-CoA: lysophosphatidate acyltransferase (LOA1, ALE1, TGL4, SLC1, TGL5)
4. Transport: PA(10:0/15:1(9Z)) [Endoplasmic Reticulum] => PA(10:0/15:1(9Z)) [Mitochondrial Outer Membrane]; transporter: ERMES COMPLEX (MMM1, MDM12, MDM10, MDM34)
5. Transport: PA(10:0/15:1(9Z)) [Mitochondrial Outer Membrane] => PA(10:0/15:1(9Z)) [Inner Membrane]; transporter: Ups1/Mdm35p heterodimer (UPS1, MDM35)
6. Cytidine triphosphate + PA(10:0/15:1(9Z)) + Hydrogen Ion => Pyrophosphate + CDP-DG(10:0/15:1(9Z)); catalysed by Phosphatidate cytidylyltransferase (CDS1, TAM41); EC 2.7.7.41
7. Glycerol 3-phosphate + CDP-DG(10:0/15:1(9Z)) => Cytidine monophosphate + PGP(16:0/16:0) + Hydrogen Ion; catalysed by CDP-diacylglycerol--glycerol-3-phosphate 3-phosphatidyltransferase (PGS1); EC 2.7.8.5
8. Water + PGP(16:0/16:0) => PG(16:0/16:0) + Phosphate; catalysed by Phosphatidylglycerophosphatase GEP4, mitochondrial (GEP4); EC 3.1.3.27
9. PG(16:0/16:0) + CDP-DG(15:1(11Z)/26:1(9Z)) => Cytidine monophosphate + CL(10:0/15:1(9Z)/15:1(11Z)/26:1(9Z)) + Hydrogen Ion; catalysed by Cardiolipin synthase (CMP-forming) (CRD1); EC 2.7.8.41
10. CL(10:0/15:1(9Z)/15:1(11Z)/26:1(9Z)) => CL(10:0/15:1(9Z)/15:1(11Z)/26:1(9Z)) (the change is not specified)
11. CL(10:0/15:1(9Z)/15:1(11Z)/26:1(9Z)) => 1-MLCL(0:0/16:0/16:0/16:0); catalysed by lipase Cldp1 (CENPK1137D_3078)
12. 1-MLCL(0:0/16:0/16:0/16:0) => 2-MLCL(16:0/16:0/16:0/0:0)
13. 2-MLCL(16:0/16:0/16:0/0:0) => 2-MLCL(16:0/16:0/16:0/0:0) (the change is not specified)
14. 2-MLCL(16:0/16:0/16:0/0:0) => CL(10:0/15:1(9Z)/15:1(11Z)/26:1(9Z)); catalysed by transacylase Taz1p (CENPK1137D_1833)

Proteins:
Glycerol-3-phosphate O-acyltransferase 2 (GPT2, P36148); Glycerol-3-phosphate O-acyltransferase 1 (SCT1, P32784); acyl-CoA:lyso-phospholipid acyltransferase (ALE1, Q08548); Probable 1-acyl-sn-glycerol-3-phosphate acyltransferase (SLC1, P33333); Lipase 4 (TGL4, P36165); Lysophosphatidic acid:oleoyl-CoA acyltransferase 1 (LOA1, Q06508); Lipase 5 (TGL5, Q12043); CDP-diacylglycerol--glycerol-3-phosphate 3-phosphatidyltransferase (PGS1, P25578); Phosphatidate cytidylyltransferase, mitochondrial (TAM41, P53230); Phosphatidylglycerophosphatase GEP4, mitochondrial (GEP4, P38812); Protein UPS1, mitochondrial (UPS1, Q05776); Mitochondrial distribution and morphology protein 34 (MDM34, P53083); Phosphatidate cytidylyltransferase (CDS1, P38221); Mitochondrial distribution and morphology protein 35 (MDM35, O60200); Maintenance of mitochondrial morphology protein 1 (MMM1, P41800); Mitochondrial distribution and morphology protein 10 (MDM10, P18409); Mitochondrial distribution and morphology protein 12 (MDM12, Q92328); Cardiolipin synthase (CMP-forming) (CRD1, Q07560); lipase Cldp1 (CENPK1137D_3078, N1P9W4); transacylase Taz1p (CENPK1137D_1833, N1NWI7)

Metabolites:
(2E)-Hexadecenoyl-CoA; 1-MLCL(0:0/16:0/16:0/16:0); 1-palmitoylglycerol 3-phosphate; 2-MLCL(16:0/16:0/16:0/0:0); CDP-DG(10:0/15:1(9Z)); CDP-DG(15:1(11Z)/26:1(9Z)); CL(10:0/15:1(9Z)/15:1(11Z)/26:1(9Z)); Coenzyme A; Cytidine monophosphate; Cytidine triphosphate; Glycerol 3-phosphate; Glycerone phosphate; Hydrogen Ion; NADP; NADPH; PA(10:0/15:1(9Z)); PG(16:0/16:0); PGP(16:0/16:0); Palmityl-CoA; Phosphate; Pyrophosphate; Water

References:
PMID 8196651, PMID 7961476, PMID 15210723, PMID 7476212, PMID 8789261, PMID 9169874, PMID 11544256, PMID 8196765, PMID 24374639, PMID 7608137, PMID 1332308, PMID 8972579, PMID 8203164